Pathway: Acarbose and validamycin biosynthesis - Arthrobacter sp. U41
KEGG pathway aru00525
Organism: Arthrobacter sp. U41 (Prokaryotes > Bacteria > Actinomycetota > Arthrobacter)
Genes are placed on KEGG's reference pathway by orthology. The organism may not use every step.
Class: Metabolism > Biosynthesis of other secondary metabolites

## Reactions
* D-Glucose 1-phosphate => dTDP-glucose. dTTP + D-Glucose 1-phosphate <=> Diphosphate + dTDP-glucose (R02328, EC 2.7.7.24). Catalysed by glucose-1-phosphate thymidylyltransferase: ASPU41_02040, ASPU41_18430.
* dTDP-glucose => dTDP-4-oxo-6-deoxy-D-glucose. dTDP-glucose <=> dTDP-4-oxo-6-deoxy-D-glucose + H2O (R06513, EC 4.2.1.46). Catalysed by dTDP-glucose 4,6-dehydratase: ASPU41_02035, ASPU41_18425.
